# Biosynthesis of secondary metabolites - Thermus oshimai (part 1 of 2)
KEGG pathway tos01110
Organism: Thermus oshimai (Prokaryotes > Bacteria > Deinococcota > Thermus)
The steps and any description are KEGG's general ones. This genome's genes are matched to them by orthology.
Class: Pathway map

## Valine/isoleucine biosynthesis, pyruvate => valine / 2-oxobutanoate => isoleucine (module M00019, complete in this genome)
1) Pyruvate <=> (S)-2-Acetolactate. (S)-2-Acetolactate + CO2 <=> 2 Pyruvate (R00226, EC 2.2.1.6). Catalysed by acetolactate synthase I/II/III large subunit: Theos_1231; acetolactate synthase I/III small subunit: Theos_1230.
2) (S)-2-Acetolactate <=> 3-Hydroxy-3-methyl-2-oxobutanoic acid (R05071, EC 1.1.1.86). Catalysed by ketol-acid reductoisomerase: Theos_1229.
3) 3-Hydroxy-3-methyl-2-oxobutanoic acid <=> (R)-2,3-Dihydroxy-3-methylbutanoate. (R)-2,3-Dihydroxy-3-methylbutanoate + NADP+ <=> 3-Hydroxy-3-methyl-2-oxobutanoic acid + NADPH + H+ (R04440, EC 1.1.1.86). Catalysed by ketol-acid reductoisomerase: Theos_1229.
Alternative to steps 2-3: (S)-2-Acetolactate => (R)-2,3-Dihydroxy-3-methylbutanoate. (R)-2,3-Dihydroxy-3-methylbutanoate + NADP+ <=> (S)-2-Acetolactate + NADPH + H+ (R04439, EC 1.1.1.86). Catalysed by ketol-acid reductoisomerase: Theos_1229.
4) (R)-2,3-Dihydroxy-3-methylbutanoate <=> 3-Methyl-2-oxobutanoic acid. (R)-2,3-Dihydroxy-3-methylbutanoate <=> 3-Methyl-2-oxobutanoic acid + H2O (R04441, EC 4.2.1.9). Catalysed by dihydroxy-acid dehydratase: Theos_1255.
5) 3-Methyl-2-oxobutanoic acid <=> L-Valine. L-Valine + 2-Oxoglutarate <=> 3-Methyl-2-oxobutanoic acid + L-Glutamate (R01214, EC 2.6.1.42). Catalysed by branched-chain amino acid aminotransferase: Theos_0241.
6) New starting compound: 2-Oxobutanoate <=> (S)-2-Aceto-2-hydroxybutanoate. Pyruvate + 2-Oxobutanoate <=> (S)-2-Aceto-2-hydroxybutanoate + CO2 (R08648, EC 2.2.1.6). Catalysed by acetolactate synthase I/II/III large subunit: Theos_1231; acetolactate synthase I/III small subunit: Theos_1230.
7) (S)-2-Aceto-2-hydroxybutanoate <=> (R)-3-Hydroxy-3-methyl-2-oxopentanoate (R05069, EC 1.1.1.86). Catalysed by ketol-acid reductoisomerase: Theos_1229.
8) (R)-3-Hydroxy-3-methyl-2-oxopentanoate <=> (R)-2,3-Dihydroxy-3-methylpentanoate. (R)-2,3-Dihydroxy-3-methylpentanoate + NADP+ <=> (R)-3-Hydroxy-3-methyl-2-oxopentanoate + NADPH + H+ (R05068, EC 1.1.1.86). Catalysed by ketol-acid reductoisomerase: Theos_1229.
9) (R)-2,3-Dihydroxy-3-methylpentanoate <=> (S)-3-Methyl-2-oxopentanoic acid. (R)-2,3-Dihydroxy-3-methylpentanoate <=> (S)-3-Methyl-2-oxopentanoic acid + H2O (R05070, EC 4.2.1.9). Catalysed by dihydroxy-acid dehydratase: Theos_1255.
10) (S)-3-Methyl-2-oxopentanoic acid <=> L-Isoleucine. L-Isoleucine + 2-Oxoglutarate <=> (S)-3-Methyl-2-oxopentanoic acid + L-Glutamate (R02199, EC 2.6.1.42). Catalysed by branched-chain amino acid aminotransferase: Theos_0241.

## C5 isoprenoid biosynthesis, non-mevalonate pathway (module M00096, complete in this genome)
1) D-Glyceraldehyde 3-phosphate + Pyruvate <=> 1-Deoxy-D-xylulose 5-phosphate. Pyruvate + D-Glyceraldehyde 3-phosphate <=> 1-Deoxy-D-xylulose 5-phosphate + CO2 (R05636, EC 2.2.1.7). Catalysed by 1-deoxy-D-xylulose-5-phosphate synthase: Theos_1998.
2) 1-Deoxy-D-xylulose 5-phosphate <=> 2-C-Methyl-D-erythritol 4-phosphate. 2-C-Methyl-D-erythritol 4-phosphate + NADP+ <=> 1-Deoxy-D-xylulose 5-phosphate + NADPH + H+ (R05688, EC 1.1.1.267). Catalysed by 1-deoxy-D-xylulose-5-phosphate reductoisomerase: Theos_1333.
3) 2-C-Methyl-D-erythritol 4-phosphate <=> 4-(Cytidine 5'-diphospho)-2-C-methyl-D-erythritol. 2-C-Methyl-D-erythritol 4-phosphate + CTP <=> 4-(Cytidine 5'-diphospho)-2-C-methyl-D-erythritol + Diphosphate (R05633, EC 2.7.7.60). Catalysed by 2-C-methyl-D-erythritol 4-phosphate cytidylyltransferase: Theos_2070.
4) 4-(Cytidine 5'-diphospho)-2-C-methyl-D-erythritol <=> 2-Phospho-4-(cytidine 5'-diphospho)-2-C-methyl-D-erythritol. 4-(Cytidine 5'-diphospho)-2-C-methyl-D-erythritol + ATP <=> 2-Phospho-4-(cytidine 5'-diphospho)-2-C-methyl-D-erythritol + ADP (R05634, EC 2.7.1.148). Catalysed by 4-diphosphocytidyl-2-C-methyl-D-erythritol kinase: Theos_2069.
5) 2-Phospho-4-(cytidine 5'-diphospho)-2-C-methyl-D-erythritol <=> 2-C-Methyl-D-erythritol 2,4-cyclodiphosphate. 2-Phospho-4-(cytidine 5'-diphospho)-2-C-methyl-D-erythritol <=> 2-C-Methyl-D-erythritol 2,4-cyclodiphosphate + CMP (R05637, EC 4.6.1.12). Catalysed by 2-C-methyl-D-erythritol 2,4-cyclodiphosphate synthase: Theos_1898.
6) 2-C-Methyl-D-erythritol 2,4-cyclodiphosphate <=> 1-Hydroxy-2-methyl-2-butenyl 4-diphosphate. 2-C-Methyl-D-erythritol 2,4-cyclodiphosphate + 2 Reduced ferredoxin <=> 1-Hydroxy-2-methyl-2-butenyl 4-diphosphate + H2O + 2 Oxidized ferredoxin (R08689, EC 1.17.7.1). Catalysed by (E)-4-hydroxy-3-methylbut-2-enyl-diphosphate synthase: Theos_0205. Alternatively: 1-Hydroxy-2-methyl-2-butenyl 4-diphosphate + H2O + Oxidized flavodoxin <=> 2-C-Methyl-D-erythritol 2,4-cyclodiphosphate + Reduced flavodoxin (R10859, EC 1.17.7.3). Catalysed by (E)-4-hydroxy-3-methylbut-2-enyl-diphosphate synthase: Theos_0205.
7) 1-Hydroxy-2-methyl-2-butenyl 4-diphosphate <=> Isopentenyl diphosphate. 1-Hydroxy-2-methyl-2-butenyl 4-diphosphate + 2 Reduced ferredoxin + 2 H+ <=> Isopentenyl diphosphate + 2 Oxidized ferredoxin + H2O (R05884, EC 1.17.7.4). Catalysed by 4-hydroxy-3-methylbut-2-en-1-yl diphosphate reductase: Theos_1883.
8) Isopentenyl diphosphate <=> Dimethylallyl diphosphate (R01123, EC 5.3.3.2). Catalysed by isopentenyl-diphosphate Delta-isomerase: Theos_0052.

## Tryptophan biosynthesis, chorismate => tryptophan (module M00023, complete in this genome)
1) Chorismate <=> Anthranilate. Chorismate + Ammonia <=> Anthranilate + Pyruvate + H2O (R00985, EC 4.1.3.27). Catalysed by anthranilate synthase component I: Theos_1993; anthranilate synthase component II: Theos_1992. Alternatively: Chorismate + L-Glutamine <=> Anthranilate + Pyruvate + L-Glutamate (R00986, EC 4.1.3.27). Catalysed by anthranilate synthase component I: Theos_1993; anthranilate synthase component II: Theos_1992.
2) Anthranilate <=> N-(5-Phospho-D-ribosyl)anthranilate. N-(5-Phospho-D-ribosyl)anthranilate + Diphosphate <=> Anthranilate + 5-Phospho-alpha-D-ribose 1-diphosphate (R01073, EC 2.4.2.18). Catalysed by anthranilate phosphoribosyltransferase: Theos_1991.
3) N-(5-Phospho-D-ribosyl)anthranilate <=> 1-(2-Carboxyphenylamino)-1-deoxy-D-ribulose 5-phosphate (R03509, EC 5.3.1.24). Catalysed by phosphoribosylanthranilate isomerase: Theos_0366.
4) 1-(2-Carboxyphenylamino)-1-deoxy-D-ribulose 5-phosphate <=> Indoleglycerol phosphate. 1-(2-Carboxyphenylamino)-1-deoxy-D-ribulose 5-phosphate <=> Indoleglycerol phosphate + CO2 + H2O (R03508, EC 4.1.1.48). Catalysed by indole-3-glycerol phosphate synthase: Theos_1181.
5) Indoleglycerol phosphate <=> L-Tryptophan. L-Serine + Indoleglycerol phosphate <=> L-Tryptophan + D-Glyceraldehyde 3-phosphate + H2O (R02722, EC 4.2.1.20). Catalysed by tryptophan synthase alpha chain: Theos_0618; tryptophan synthase beta chain: Theos_0617.

## Glyoxylate cycle (module M00012, complete in this genome)
1) Acetyl-CoA + Oxaloacetate <=> Citrate. Citrate + CoA <=> Acetyl-CoA + H2O + Oxaloacetate (R00351, EC 2.3.3.5). Catalysed by 2-methylcitrate synthase: Theos_0502.
2) Citrate <=> cis-Aconitate. Citrate <=> cis-Aconitate + H2O (R01325, EC 4.2.1.3). Catalysed by aconitate hydratase A / 2-methylisocitrate dehydratase: Theos_1424.
3) cis-Aconitate <=> Isocitrate. Isocitrate <=> cis-Aconitate + H2O (R01900, EC 4.2.1.3). Catalysed by aconitate hydratase A / 2-methylisocitrate dehydratase: Theos_1424.
4) Isocitrate <=> Glyoxylate. Isocitrate <=> Succinate + Glyoxylate (R00479, EC 4.1.3.1). Catalysed by isocitrate/methylisocitrate lyase: Theos_0115.
5) Acetyl-CoA + Glyoxylate <=> (S)-Malate. (S)-Malate + CoA <=> Acetyl-CoA + H2O + Glyoxylate (R00472, EC 2.3.3.9). Catalysed by malate synthase: Theos_1801.
6) (S)-Malate <=> Oxaloacetate. (S)-Malate + NAD+ <=> Oxaloacetate + NADH + H+ (R00342, EC 1.1.1.37). Catalysed by malate dehydrogenase: Theos_0764.

## Threonine biosynthesis, aspartate => homoserine => threonine (module M00018, complete in this genome)
1) L-Aspartate <=> 4-Phospho-L-aspartate. ATP + L-Aspartate <=> ADP + 4-Phospho-L-aspartate (R00480, EC 2.7.2.4). Catalysed by aspartate kinase: Theos_0762.
2) 4-Phospho-L-aspartate <=> L-Aspartate 4-semialdehyde. L-Aspartate 4-semialdehyde + Orthophosphate + NADP+ <=> 4-Phospho-L-aspartate + NADPH + H+ (R02291, EC 1.2.1.11). Catalysed by aspartate-semialdehyde dehydrogenase: Theos_0771.
3) L-Aspartate 4-semialdehyde <=> L-Homoserine. L-Homoserine + NAD+ <=> L-Aspartate 4-semialdehyde + NADH + H+ (R01773, EC 1.1.1.3). Catalysed by homoserine dehydrogenase: Theos_1819. Alternatively: L-Homoserine + NADP+ <=> L-Aspartate 4-semialdehyde + NADPH + H+ (R01775, EC 1.1.1.3). Catalysed by homoserine dehydrogenase: Theos_1819.
4) L-Homoserine <=> O-Phospho-L-homoserine. ATP + L-Homoserine <=> ADP + O-Phospho-L-homoserine (R01771, EC 2.7.1.39). Catalysed by homoserine kinase: Theos_1597.
5) O-Phospho-L-homoserine <=> L-Threonine. O-Phospho-L-homoserine + H2O <=> L-Threonine + Orthophosphate (R01466, EC 4.2.3.1). Catalysed by threonine synthase: Theos_1818.

## Lycopene biosynthesis, geranylgeranyl-PP => lycopene (module M00097, complete in this genome)
1) Geranylgeranyl diphosphate <=> Prephytoene diphosphate. 2 Geranylgeranyl diphosphate <=> Diphosphate + Prephytoene diphosphate (R02065, EC 2.5.1.32). Catalysed by 15-cis-phytoene synthase: Theos_1145.
2) Prephytoene diphosphate <=> 15-cis-Phytoene. Prephytoene diphosphate <=> Diphosphate + 15-cis-Phytoene (R04218, EC 2.5.1.32). Catalysed by 15-cis-phytoene synthase: Theos_1145.
3) 15-cis-Phytoene <=> 15,9'-dicis-Phytofluene. Reaction R09653. No gene is listed for this step.
4) 15,9'-dicis-Phytofluene <=> 9,15,9'-tricis-zeta-Carotene. Reaction R09654. No gene is listed for this step.
5) 9,15,9'-tricis-zeta-Carotene <=> 9,9'-dicis-zeta-Carotene. Reaction R09655. No gene is listed for this step.
6) 9,9'-dicis-zeta-Carotene <=> 7,9,9'-tricis-Neurosporene. Reaction R09656. No gene is listed for this step.
7) 7,9,9'-tricis-Neurosporene <=> 7,9,7',9'-tetracis-Lycopene. Reaction R09658. No gene is listed for this step.
8) 7,9,7',9'-tetracis-Lycopene <=> Lycopene. Reaction R07512. No gene is listed for this step.
9) From the product of step 2: 15-cis-Phytoene <=> all-trans-Phytofluene. 15-cis-Phytoene + Acceptor <=> all-trans-Phytofluene + Reduced acceptor (R09692, EC 1.3.99.28, 1.3.99.29, 1.3.99.31). Catalysed by phytoene desaturase: Theos_0053.
10) all-trans-Phytofluene <=> all-trans-zeta-Carotene. all-trans-Phytofluene + Acceptor <=> all-trans-zeta-Carotene + Reduced acceptor (R04787, EC 1.3.99.28, 1.3.99.29, 1.3.99.31). Catalysed by phytoene desaturase: Theos_0053.
11) all-trans-zeta-Carotene <=> all-trans-Neurosporene. all-trans-zeta-Carotene + Reduced acceptor + Oxygen <=> all-trans-Neurosporene + 2 H2O + Acceptor (R04798, EC 1.3.99.26, 1.3.99.28, 1.3.99.31). Catalysed by phytoene desaturase: Theos_0053.
12) all-trans-Neurosporene <=> Lycopene. all-trans-Neurosporene + Reduced acceptor + Oxygen <=> Lycopene + Acceptor + 2 H2O (R04800, EC 1.3.99.26, 1.3.99.31). Catalysed by phytoene desaturase: Theos_0053.

## Leucine biosynthesis, 2-oxoisovalerate => 2-oxoisocaproate (module M00432, complete in this genome)
1) 3-Methyl-2-oxobutanoic acid + Acetyl-CoA <=> alpha-Isopropylmalate. alpha-Isopropylmalate + CoA <=> Acetyl-CoA + 3-Methyl-2-oxobutanoic acid + H2O (R01213, EC 2.3.3.13). Catalysed by 2-isopropylmalate synthase: Theos_1227, Theos_1228.
2) alpha-Isopropylmalate <=> (2R,3S)-3-Isopropylmalate. alpha-Isopropylmalate <=> 2-Isopropylmaleate + H2O (R03968, EC 4.2.1.33). Catalysed by 3-isopropylmalate/(R)-2-methylmalate dehydratase large subunit: Theos_1249; 3-isopropylmalate/(R)-2-methylmalate dehydratase small subunit: Theos_1250. Then: (2R,3S)-3-Isopropylmalate <=> 2-Isopropylmaleate + H2O (R04001, EC 4.2.1.33). Catalysed by 3-isopropylmalate/(R)-2-methylmalate dehydratase large subunit: Theos_1249; 3-isopropylmalate/(R)-2-methylmalate dehydratase small subunit: Theos_1250.
3) (2R,3S)-3-Isopropylmalate => 4-Methyl-2-oxopentanoate. (2R,3S)-3-Isopropylmalate + NAD+ <=> (2S)-2-Isopropyl-3-oxosuccinate + NADH + H+ (R04426, EC 1.1.1.85). Catalysed by 3-isopropylmalate dehydrogenase: Theos_1251. Then: 4-Methyl-2-oxopentanoate + CO2 <=> (2S)-2-Isopropyl-3-oxosuccinate (R01652). Non-enzymatic.

## Zeaxanthin biosynthesis, lycopene => beta-carotene => zeaxanthin (module M01045, complete in this genome)
1) Lycopene <=> gamma-Carotene (R05341, EC 5.5.1.19). Catalysed by lycopene beta-cyclase: Theos_1149.
2) gamma-Carotene <=> beta-Carotene (R03824, EC 5.5.1.19). Catalysed by lycopene beta-cyclase: Theos_1149.
3) beta-Carotene <=> beta-Cryptoxanthin. beta-Carotene + 2 Reduced ferredoxin + H+ + Oxygen <=> beta-Cryptoxanthin + 2 Oxidized ferredoxin + H2O (R07558, EC 1.14.15.24). Catalysed by beta-carotene 3-hydroxylase: Theos_1148.
4) beta-Cryptoxanthin <=> Zeaxanthin. beta-Cryptoxanthin + 2 Reduced ferredoxin + H+ + Oxygen <=> Zeaxanthin + 2 Oxidized ferredoxin + H2O (R07559, EC 1.14.15.24). Catalysed by beta-carotene 3-hydroxylase: Theos_1148.

## C10-C20 isoprenoid biosynthesis, bacteria (module M00364, complete in this genome)
1) Dimethylallyl diphosphate + Isopentenyl diphosphate <=> Geranyl diphosphate. Dimethylallyl diphosphate + Isopentenyl diphosphate <=> Diphosphate + Geranyl diphosphate (R01658, EC 2.5.1.1). Catalysed by geranylgeranyl diphosphate synthase, type II: Theos_1886.
2) Geranyl diphosphate + Isopentenyl diphosphate <=> trans,trans-Farnesyl diphosphate. Geranyl diphosphate + Isopentenyl diphosphate <=> Diphosphate + trans,trans-Farnesyl diphosphate (R02003, EC 2.5.1.10). Catalysed by geranylgeranyl diphosphate synthase, type II: Theos_1886.
3) trans,trans-Farnesyl diphosphate + Isopentenyl diphosphate <=> Geranylgeranyl diphosphate. trans,trans-Farnesyl diphosphate + Isopentenyl diphosphate <=> Diphosphate + Geranylgeranyl diphosphate (R02061, EC 2.5.1.29). Catalysed by geranylgeranyl diphosphate synthase, type II: Theos_1886.

## Histidine biosynthesis, PRPP => histidine (module M00026, partly present)
1) 5-Phospho-alpha-D-ribose 1-diphosphate <=> 1-(5-Phospho-D-ribosyl)-ATP. 1-(5-Phospho-D-ribosyl)-ATP + Diphosphate <=> ATP + 5-Phospho-alpha-D-ribose 1-diphosphate (R01071, EC 2.4.2.17). Catalysed by ATP phosphoribosyltransferase: Theos_0239; ATP phosphoribosyltransferase regulatory subunit: Theos_0238.
2) 1-(5-Phospho-D-ribosyl)-ATP <=> Phosphoribosyl-AMP. 1-(5-Phospho-D-ribosyl)-ATP + H2O <=> Phosphoribosyl-AMP + Diphosphate (R04035, EC 3.6.1.31). Catalysed by phosphoribosyl-AMP cyclohydrolase / phosphoribosyl-ATP pyrophosphohydrolase: Theos_1643.
3) Phosphoribosyl-AMP <=> 5-(5-Phospho-D-ribosylaminoformimino)-1-(5-phosphoribosyl)-imidazole-4-carboxamide. Phosphoribosyl-AMP + H2O <=> 5-(5-Phospho-D-ribosylaminoformimino)-1-(5-phosphoribosyl)-imidazole-4-carboxamide (R04037, EC 3.5.4.19). Catalysed by phosphoribosyl-AMP cyclohydrolase / phosphoribosyl-ATP pyrophosphohydrolase: Theos_1643.
4) 5-(5-Phospho-D-ribosylaminoformimino)-1-(5-phosphoribosyl)-imidazole-4-carboxamide <=> N-(5'-Phospho-D-1'-ribulosylformimino)-5-amino-1-(5''-phospho-D-ribosyl)-4-imidazolecarboxamide. Reaction R04640. No gene is listed for this step.
5) N-(5'-Phospho-D-1'-ribulosylformimino)-5-amino-1-(5''-phospho-D-ribosyl)-4-imidazolecarboxamide <=> D-erythro-1-(Imidazol-4-yl)glycerol 3-phosphate. N-(5'-Phospho-D-1'-ribulosylformimino)-5-amino-1-(5''-phospho-D-ribosyl)-4-imidazolecarboxamide + L-Glutamine <=> D-erythro-1-(Imidazol-4-yl)glycerol 3-phosphate + 1-(5'-Phosphoribosyl)-5-amino-4-imidazolecarboxamide + L-Glutamate (R04558, EC 4.3.2.10). Catalysed by imidazole glycerol-phosphate synthase subunit HisF: Theos_1642; imidazole glycerol-phosphate synthase subunit HisH: Theos_0731.
6) D-erythro-1-(Imidazol-4-yl)glycerol 3-phosphate <=> 3-(Imidazol-4-yl)-2-oxopropyl phosphate. D-erythro-1-(Imidazol-4-yl)glycerol 3-phosphate <=> 3-(Imidazol-4-yl)-2-oxopropyl phosphate + H2O (R03457, EC 4.2.1.19). Catalysed by imidazoleglycerol-phosphate dehydratase: Theos_0730.
7) 3-(Imidazol-4-yl)-2-oxopropyl phosphate <=> L-Histidinol phosphate. L-Histidinol phosphate + 2-Oxoglutarate <=> 3-(Imidazol-4-yl)-2-oxopropyl phosphate + L-Glutamate (R03243, EC 2.6.1.9). Catalysed by histidinol-phosphate aminotransferase: Theos_0729, Theos_2329.
8) L-Histidinol phosphate <=> L-Histidinol. L-Histidinol phosphate + H2O <=> L-Histidinol + Orthophosphate (R03013, EC 3.1.3.15). Catalysed by histidinol-phosphatase (PHP family): Theos_1961.
9) L-Histidinol <=> L-Histidinal. L-Histidinol + NAD+ <=> L-Histidinal + NADH + H+ (R03012, EC 1.1.1.23). Catalysed by histidinol dehydrogenase: Theos_1430.
10) L-Histidinal <=> L-Histidine. L-Histidinal + H2O + NAD+ <=> L-Histidine + NADH + H+ (R01163, EC 1.1.1.23). Catalysed by histidinol dehydrogenase: Theos_1430.

## Heme biosynthesis, plants and bacteria, glutamate => heme (module M00121, partly present)
1) L-Glutamate <=> L-Glutamyl-tRNA(Glu). tRNA(Glu) + L-Glutamate + ATP <=> L-Glutamyl-tRNA(Glu) + Diphosphate + AMP (R05578, EC 6.1.1.17). Catalysed by glutamyl-tRNA synthetase: Theos_1782.
2) L-Glutamyl-tRNA(Glu) <=> (S)-4-Amino-5-oxopentanoate. L-Glutamyl-tRNA(Glu) + NADPH + H+ <=> (S)-4-Amino-5-oxopentanoate + tRNA(Glu) + NADP+ (R04109, EC 1.2.1.70). Catalysed by glutamyl-tRNA reductase: Theos_0380.
3) (S)-4-Amino-5-oxopentanoate <=> 5-Aminolevulinate. 5-Aminolevulinate <=> (S)-4-Amino-5-oxopentanoate (R02272, EC 5.4.3.8). Catalysed by glutamate-1-semialdehyde 2,1-aminomutase: Theos_0944.
4) 5-Aminolevulinate <=> Porphobilinogen. 2 5-Aminolevulinate <=> Porphobilinogen + 2 H2O (R00036, EC 4.2.1.24). Catalysed by porphobilinogen synthase: Theos_0346.
5) Porphobilinogen <=> Hydroxymethylbilane. 4 Porphobilinogen + H2O <=> Hydroxymethylbilane + 4 Ammonia (R00084, EC 2.5.1.61). Catalysed by hydroxymethylbilane synthase: Theos_2187.
6) Hydroxymethylbilane <=> Uroporphyrinogen III. Hydroxymethylbilane <=> Uroporphyrinogen III + H2O (R03165, EC 4.2.1.75). Catalysed by uroporphyrinogen-III synthase: Theos_0381, Theos_2299.
7) Uroporphyrinogen III <=> Coproporphyrinogen III. Uroporphyrinogen III <=> Coproporphyrinogen III + 4 CO2 (R03197, EC 4.1.1.37). Catalysed by uroporphyrinogen decarboxylase: Theos_1368.
8) Coproporphyrinogen III <=> Protoporphyrinogen IX. Reaction R03220 or R06895. No gene is listed for this step.
9) Protoporphyrinogen IX <=> Protoporphyrin. Protoporphyrinogen IX + 3 Oxygen <=> Protoporphyrin + 3 Hydrogen peroxide (R03222, EC 1.3.3.4). Catalysed by protoporphyrinogen/coproporphyrinogen III oxidase: Theos_1370.
10) Protoporphyrin <=> Heme. Protoporphyrin + Fe2+ <=> Heme + 2 H+ (R00310, EC 4.98.1.1). Catalysed by protoporphyrin/coproporphyrin ferrochelatase: Theos_1369.

## Riboflavin biosynthesis, plants and bacteria, GTP => riboflavin/FMN/FAD (module M00125, partly present)
1) GTP <=> 2,5-Diamino-6-(5-phospho-D-ribosylamino)pyrimidin-4(3H)-one. GTP + 4 H2O <=> Formate + 2,5-Diamino-6-(5-phospho-D-ribosylamino)pyrimidin-4(3H)-one + 2 Orthophosphate (R00425, EC 3.5.4.25). Catalysed by 3,4-dihydroxy 2-butanone 4-phosphate synthase / GTP cyclohydrolase II: Theos_1164.
2) 2,5-Diamino-6-(5-phospho-D-ribosylamino)pyrimidin-4(3H)-one <=> 5-Amino-6-(5'-phosphoribosylamino)uracil. 2,5-Diamino-6-(5-phospho-D-ribosylamino)pyrimidin-4(3H)-one + H2O <=> 5-Amino-6-(5'-phosphoribosylamino)uracil + Ammonia (R03459, EC 3.5.4.26). Catalysed by diaminohydroxyphosphoribosylaminopyrimidine deaminase / 5-amino-6-(5-phosphoribosylamino)uracil reductase: Theos_1167.
3) 5-Amino-6-(5'-phosphoribosylamino)uracil <=> 5-Amino-6-(5'-phospho-D-ribitylamino)uracil. 5-Amino-6-(5'-phospho-D-ribitylamino)uracil + NADP+ <=> 5-Amino-6-(5'-phosphoribosylamino)uracil + NADPH + H+ (R03458, EC 1.1.1.193). Catalysed by diaminohydroxyphosphoribosylaminopyrimidine deaminase / 5-amino-6-(5-phosphoribosylamino)uracil reductase: Theos_1167.
4) 5-Amino-6-(5'-phospho-D-ribitylamino)uracil <=> 5-Amino-6-(1-D-ribitylamino)uracil. Reaction R07280. No gene is listed for this step.
5) New starting compound: D-Ribulose 5-phosphate <=> L-3,4-Dihydroxybutan-2-one 4-phosphate. D-Ribulose 5-phosphate <=> L-3,4-Dihydroxybutan-2-one 4-phosphate + Formate (R07281, EC 4.1.99.12). Catalysed by 3,4-dihydroxy 2-butanone 4-phosphate synthase / GTP cyclohydrolase II: Theos_1164.
6) 5-Amino-6-(1-D-ribitylamino)uracil + L-3,4-Dihydroxybutan-2-one 4-phosphate <=> 6,7-Dimethyl-8-(D-ribityl)lumazine. 5-Amino-6-(1-D-ribitylamino)uracil + L-3,4-Dihydroxybutan-2-one 4-phosphate <=> 6,7-Dimethyl-8-(D-ribityl)lumazine + 2 H2O + Orthophosphate (R04457, EC 2.5.1.78). Catalysed by 6,7-dimethyl-8-ribityllumazine synthase: Theos_1966.
7) 6,7-Dimethyl-8-(D-ribityl)lumazine <=> Riboflavin. 2 6,7-Dimethyl-8-(D-ribityl)lumazine <=> Riboflavin + 5-Amino-6-(1-D-ribitylamino)uracil (R00066, EC 2.5.1.9). Catalysed by riboflavin synthase: Theos_1165.
8) Riboflavin <=> FMN. ATP + Riboflavin <=> ADP + FMN (R00549, EC 2.7.1.26). Catalysed by riboflavin kinase / FMN adenylyltransferase: Theos_0755.
9) FMN <=> FAD. ATP + FMN <=> Diphosphate + FAD (R00161, EC 2.7.7.2). Catalysed by riboflavin kinase / FMN adenylyltransferase: Theos_0755.

## Siroheme biosynthesis, glutamyl-tRNA => siroheme (module M00846, partly present)
1) L-Glutamyl-tRNA(Glu) <=> (S)-4-Amino-5-oxopentanoate. Reaction R04109 (Theos_0380), as in step 2 of module M00121.
2) (S)-4-Amino-5-oxopentanoate <=> 5-Aminolevulinate. Reaction R02272 (Theos_0944), as in step 3 of module M00121.
3) 5-Aminolevulinate <=> Porphobilinogen. Reaction R00036 (Theos_0346), as in step 4 of module M00121.
4) Porphobilinogen <=> Hydroxymethylbilane. Reaction R00084 (Theos_2187), as in step 5 of module M00121.
5) Hydroxymethylbilane <=> Uroporphyrinogen III. Reaction R03165 (Theos_0381, Theos_2299), as in step 6 of module M00121.
6) Uroporphyrinogen III <=> Precorrin 2. 2 S-Adenosyl-L-methionine + Uroporphyrinogen III <=> 2 S-Adenosyl-L-homocysteine + Precorrin 2 (R03194, EC 2.1.1.107). Catalysed by uroporphyrin-III C-methyltransferase: Theos_2303, Theos_2325.
7) Precorrin 2 <=> Sirohydrochlorin. Precorrin 2 + NAD+ <=> Sirohydrochlorin + NADH + H+ (R03947, EC 1.3.1.76). Catalysed by precorrin-2 dehydrogenase: Theos_2300.
8) Sirohydrochlorin <=> Siroheme. Reaction R02864. No gene is listed for this step.

## Shikimate pathway, phosphoenolpyruvate + erythrose-4P => chorismate (module M00022, partly present)
1) Phosphoenolpyruvate + D-Erythrose 4-phosphate <=> 2-Dehydro-3-deoxy-D-arabino-heptonate 7-phosphate. Phosphoenolpyruvate + D-Erythrose 4-phosphate + H2O <=> 2-Dehydro-3-deoxy-D-arabino-heptonate 7-phosphate + Orthophosphate (R01826, EC 2.5.1.54). Catalysed by 3-deoxy-7-phosphoheptulonate synthase: Theos_0576; 3-deoxy-7-phosphoheptulonate synthase / chorismate mutase: Theos_1586.
2) 2-Dehydro-3-deoxy-D-arabino-heptonate 7-phosphate <=> 3-Dehydroquinate. 2-Dehydro-3-deoxy-D-arabino-heptonate 7-phosphate <=> 3-Dehydroquinate + Orthophosphate (R03083, EC 4.2.3.4). Catalysed by 3-dehydroquinate synthase: Theos_0432.
3) 3-Dehydroquinate <=> 3-Dehydroshikimate. 3-Dehydroquinate <=> 3-Dehydroshikimate + H2O (R03084, EC 4.2.1.10). Catalysed by 3-dehydroquinate dehydratase II: Theos_0490.
4) 3-Dehydroshikimate <=> Shikimate. Reaction R02413. No gene is listed for this step.
5) Shikimate <=> Shikimate 3-phosphate. ATP + Shikimate <=> ADP + Shikimate 3-phosphate (R02412, EC 2.7.1.71). Catalysed by shikimate kinase: Theos_0433.
6) Shikimate 3-phosphate <=> 5-O-(1-Carboxyvinyl)-3-phosphoshikimate. Phosphoenolpyruvate + Shikimate 3-phosphate <=> Orthophosphate + 5-O-(1-Carboxyvinyl)-3-phosphoshikimate (R03460, EC 2.5.1.19). Catalysed by 3-phosphoshikimate 1-carboxyvinyltransferase: Theos_1763.
7) 5-O-(1-Carboxyvinyl)-3-phosphoshikimate <=> Chorismate. 5-O-(1-Carboxyvinyl)-3-phosphoshikimate <=> Chorismate + Orthophosphate (R01714, EC 4.2.3.5). Catalysed by chorismate synthase: Theos_0434, Theos_1557.

## Ornithine-ammonia cycle (module M00978, partly present)
1) Ammonia <=> L-Glutamine. ATP + L-Glutamate + Ammonia <=> ADP + Orthophosphate + L-Glutamine (R00253, EC 6.3.1.2). Catalysed by glutamine synthetase: Theos_0515.
2) L-Glutamine <=> Carbamoyl phosphate. 2 ATP + L-Glutamine + HCO3- + H2O <=> 2 ADP + Orthophosphate + L-Glutamate + Carbamoyl phosphate (R00575, EC 6.3.5.5). Catalysed by carbamoyl-phosphate synthase large subunit: Theos_1352; carbamoyl-phosphate synthase small subunit: Theos_0125.
3) Carbamoyl phosphate <=> L-Citrulline. Carbamoyl phosphate + L-Ornithine <=> Orthophosphate + L-Citrulline (R01398, EC 2.1.3.3). Catalysed by ornithine carbamoyltransferase: Theos_1220.
4) L-Citrulline <=> N-(L-Arginino)succinate. ATP + L-Citrulline + L-Aspartate <=> AMP + Diphosphate + N-(L-Arginino)succinate (R01954, EC 6.3.4.5). Catalysed by argininosuccinate synthase: Theos_0130.
5) N-(L-Arginino)succinate <=> L-Arginine. N-(L-Arginino)succinate <=> Fumarate + L-Arginine (R01086, EC 4.3.2.1). Catalysed by argininosuccinate lyase: Theos_0129, Theos_1383.
6) L-Arginine <=> CO2 + Ammonia. Reaction R13308. No gene is listed for this step.

## Lysine biosynthesis, DAP aminotransferase pathway, aspartate => lysine (module M00527, partly present)
1) L-Aspartate <=> 4-Phospho-L-aspartate. Reaction R00480 (Theos_0762), as in step 1 of module M00018.
2) 4-Phospho-L-aspartate <=> L-Aspartate 4-semialdehyde. Reaction R02291 (Theos_0771), as in step 2 of module M00018.
3) L-Aspartate 4-semialdehyde <=> (2S,4S)-4-Hydroxy-2,3,4,5-tetrahydrodipicolinate. L-Aspartate 4-semialdehyde + Pyruvate <=> (2S,4S)-4-Hydroxy-2,3,4,5-tetrahydrodipicolinate + H2O (R10147, EC 4.3.3.7). Catalysed by 4-hydroxy-tetrahydrodipicolinate synthase: Theos_0969.
4) (2S,4S)-4-Hydroxy-2,3,4,5-tetrahydrodipicolinate <=> 2,3,4,5-Tetrahydrodipicolinate. Reaction R04198 or R04199. No gene is listed for this step.
5) 2,3,4,5-Tetrahydrodipicolinate <=> LL-2,6-Diaminoheptanedioate. Reaction R07613. No gene is listed for this step.
6) LL-2,6-Diaminoheptanedioate <=> meso-2,6-Diaminoheptanedioate. Reaction R02735. No gene is listed for this step.
7) meso-2,6-Diaminoheptanedioate <=> L-Lysine. meso-2,6-Diaminoheptanedioate <=> L-Lysine + CO2 (R00451, EC 4.1.1.20). Catalysed by diaminopimelate decarboxylase: Theos_2432.

## Pantothenate biosynthesis, valine/L-aspartate => pantothenate (module M00119, partly present)
1) L-Valine <=> 3-Methyl-2-oxobutanoic acid. Reaction R01214 (Theos_0241), as in step 5 of module M00019.
2) 3-Methyl-2-oxobutanoic acid <=> 2-Dehydropantoate. 5,10-Methylenetetrahydrofolate + 3-Methyl-2-oxobutanoic acid + H2O <=> Tetrahydrofolate + 2-Dehydropantoate (R01226, EC 2.1.2.11). Catalysed by 3-methyl-2-oxobutanoate hydroxymethyltransferase: Theos_0663.
3) 2-Dehydropantoate <=> (R)-Pantoate. Reaction R02472. No gene is listed for this step.
4) New starting compound: L-Aspartate <=> beta-Alanine. L-Aspartate <=> beta-Alanine + CO2 (R00489, EC 4.1.1.11). Catalysed by aspartate 1-decarboxylase: Theos_1356.
5) (R)-Pantoate + beta-Alanine <=> Pantothenate. ATP + (R)-Pantoate + beta-Alanine <=> AMP + Diphosphate + Pantothenate (R02473, EC 6.3.2.1). Catalysed by pantoate--beta-alanine ligase: Theos_0262.

## Phenylalanine biosynthesis, chorismate => phenylpyruvate => phenylalanine (module M00024, partly present)
1) Chorismate <=> Prephenate (R01715, EC 5.4.99.5). Catalysed by chorismate mutase: Theos_1561; 3-deoxy-7-phosphoheptulonate synthase / chorismate mutase: Theos_1586.
2) Prephenate <=> Phenylpyruvate. Prephenate <=> Phenylpyruvate + H2O + CO2 (R01373, EC 4.2.1.51). Catalysed by prephenate dehydratase: Theos_0606.
3) Phenylpyruvate <=> L-Phenylalanine. L-Phenylalanine + 2-Oxoglutarate <=> Phenylpyruvate + L-Glutamate (R00694, EC 2.6.1.1, 2.6.1.9). Catalysed by aspartate aminotransferase: Theos_0196; histidinol-phosphate aminotransferase: Theos_0729, Theos_2329.

## Trehalose biosynthesis, D-glucose-1P => trehalose (module M00565, partly present)
1) D-Glucose 1-phosphate <=> ADP-glucose. ATP + D-Glucose 1-phosphate <=> Diphosphate + ADP-glucose (R00948, EC 2.7.7.27). Catalysed by glucose-1-phosphate adenylyltransferase: Theos_1876.
2) ADP-glucose <=> Amylose. ADP-glucose + Amylose <=> ADP + Amylose (R02421, EC 2.4.1.21). Catalysed by starch synthase: Theos_1880.
3) Amylose <=> Starch (R02110, EC 2.4.1.18). Catalysed by 1,4-alpha-glucan branching enzyme: Theos_1930.
4) Starch <=> Maltodextrin. Reaction R11261. No gene is listed for this step.
5) Maltodextrin <=> 1-alpha-D-[(1->4)-alpha-D-Glucosyl](n-1)-alpha-D-glucopyranoside. Reaction R01824. No gene is listed for this step.
6) 1-alpha-D-[(1->4)-alpha-D-Glucosyl](n-1)-alpha-D-glucopyranoside <=> alpha,alpha-Trehalose. Reaction R11256. No gene is listed for this step.

## Further reactions
3-Oxo-OPC8-CoA <=> OPC6-CoA. OPC6-CoA + Acetyl-CoA <=> CoA + 3-Oxo-OPC8-CoA (R07891, EC 2.3.1.16). Catalysed by acetyl-CoA acyltransferase: Theos_1175, Theos_1530.
3-Oxo-OPC6-CoA <=> OPC4-CoA. OPC4-CoA + Acetyl-CoA <=> CoA + 3-Oxo-OPC6-CoA (R07895, EC 2.3.1.16). Catalysed by acetyl-CoA acyltransferase: Theos_1175, Theos_1530.
3-Oxo-OPC4-CoA <=> (+)-7-Isojasmonic acid CoA. (+)-7-Isojasmonic acid CoA + Acetyl-CoA <=> CoA + 3-Oxo-OPC4-CoA (R07899, EC 2.3.1.16). Catalysed by acetyl-CoA acyltransferase: Theos_1175, Theos_1530.
Acetyl-CoA <=> Acetoacetyl-CoA. 2 Acetyl-CoA <=> CoA + Acetoacetyl-CoA (R00238, EC 2.3.1.16, 2.3.1.9). Catalysed by acetyl-CoA C-acetyltransferase: Theos_0785; acetyl-CoA acyltransferase: Theos_1175, Theos_1530.
trans-Anhydromevalonate 5-phosphate <=> Isopentenyl phosphate. trans-Anhydromevalonate 5-phosphate <=> Isopentenyl phosphate + CO2 (R12895, EC 4.1.1.126). Catalysed by flavin prenyltransferase: Theos_1943.
(1R,6R)-6-Hydroxy-2-succinylcyclohexa-2,4-diene-1-carboxylate <=> 2-Succinylbenzoate. 2-Succinylbenzoate + H2O <=> (1R,6R)-6-Hydroxy-2-succinylcyclohexa-2,4-diene-1-carboxylate (R04031, EC 4.2.1.113). Catalysed by o-succinylbenzoate synthase: Theos_1556.
1,4-Dihydroxy-2-naphthoyl-CoA <=> 1,4-Dihydroxy-2-naphthoate. 1,4-Dihydroxy-2-naphthoyl-CoA + H2O <=> 1,4-Dihydroxy-2-naphthoate + CoA (R07262, EC 3.1.2.28). Catalysed by 1,4-dihydroxy-2-naphthoyl-CoA hydrolase: Theos_1710.
D-Ribulose 1,5-bisphosphate <=> 2-Phosphoglycolate + 3-Phospho-D-glycerate. D-Ribulose 1,5-bisphosphate + Oxygen <=> 3-Phospho-D-glycerate + 2-Phosphoglycolate (R03140, EC 4.1.1.39). Catalysed by ribulose-bisphosphate carboxylase large chain: Theos_1735; ribulose-bisphosphate carboxylase small chain: Theos_1734.
Glycolate + Oxygen <=> Glyoxylate + Hydrogen peroxide (R00475, EC 1.1.3.15). Catalysed by glycolate dehydrogenase FAD-linked subunit: Theos_0573, Theos_1803; glycolate dehydrogenase FAD-binding subunit: Theos_1804; glycolate dehydrogenase iron-sulfur subunit: Theos_1805.
Glyoxylate + L-Glutamate <=> 2-Oxoglutarate + Glycine. Glycine + 2-Oxoglutarate <=> Glyoxylate + L-Glutamate (R00372, EC 2.6.1.44, 2.6.1.-). Catalysed by alanine-glyoxylate transaminase / serine-glyoxylate transaminase / serine-pyruvate transaminase: Theos_2072; 2-aminoadipate transaminase: Theos_0667.
Glycine <=> L-Serine. 5,10-Methylenetetrahydrofolate + Glycine + H2O <=> Tetrahydrofolate + L-Serine (R00945, EC 2.1.2.1). Catalysed by glycine hydroxymethyltransferase: Theos_0332.
L-Serine + Glyoxylate <=> Hydroxypyruvate + Glycine (R00588, EC 2.6.1.45). Catalysed by alanine-glyoxylate transaminase / serine-glyoxylate transaminase / serine-pyruvate transaminase: Theos_2072.
Hydroxypyruvate <=> D-Glycerate. D-Glycerate + NAD+ <=> Hydroxypyruvate + NADH + H+ (R01388, EC 1.1.1.26). Catalysed by glyoxylate reductase: Theos_0558.
Glycine <=> Ammonia. Glycine + Tetrahydrofolate + NAD+ <=> 5,10-Methylenetetrahydrofolate + Ammonia + CO2 + NADH + H+ (R01221, EC 1.4.1.27). Catalysed by glycine cleavage system P protein (glycine dehydrogenase) subunit 1: Theos_0746; glycine cleavage system P protein (glycine dehydrogenase) subunit 2: Theos_0747; dihydrolipoyl dehydrogenase: Theos_0131, Theos_2095; glycine cleavage system T protein (aminomethyltransferase): Theos_0744; glycine cleavage system H protein: Theos_0745.
Demethylmenaquinol <=> Menaquinol. Demethylmenaquinol + S-Adenosyl-L-methionine <=> Menaquinol + S-Adenosyl-L-homocysteine (R09736, EC 2.1.1.163). Catalysed by demethylmenaquinone methyltransferase / 2-methoxy-6-polyprenyl-1,4-benzoquinol methylase: Theos_1987.
4-Hydroxybenzoate + all-trans-Polyprenyl diphosphate <=> 4-Hydroxy-3-polyprenylbenzoate. all-trans-Polyprenyl diphosphate + 4-Hydroxybenzoate <=> 4-Hydroxy-3-polyprenylbenzoate + Diphosphate (R05000, EC 2.5.1.39). Catalysed by 4-hydroxybenzoate polyprenyltransferase: Theos_1357.
4-Hydroxy-3-polyprenylbenzoate <=> 2-Polyprenylphenol. 2-Polyprenylphenol + CO2 <=> 4-Hydroxy-3-polyprenylbenzoate (R04985, EC 4.1.1.98). Catalysed by 4-hydroxy-3-polyprenylbenzoate decarboxylase: Theos_0425; flavin prenyltransferase: Theos_1943.
2-Methoxy-6-all-trans-polyprenyl-1,4-benzoquinol <=> 5-Methoxy-2-methyl-3-(all-trans-polyprenyl)benzene-1,4-diol. S-Adenosyl-L-methionine + 2-Methoxy-6-all-trans-polyprenyl-1,4-benzoquinol <=> S-Adenosyl-L-homocysteine + 5-Methoxy-2-methyl-3-(all-trans-polyprenyl)benzene-1,4-diol (R09737, EC 2.1.1.201). Catalysed by demethylmenaquinone methyltransferase / 2-methoxy-6-polyprenyl-1,4-benzoquinol methylase: Theos_1987.
D-Fructose 6-phosphate <=> D-Mannose 6-phosphate. D-Mannose 6-phosphate <=> D-Fructose 6-phosphate (R00772, EC 5.3.1.8). Catalysed by mannose-6-phosphate isomerase: Theos_0500.
D-Mannose 1-phosphate <=> GDP-mannose. GTP + D-Mannose 1-phosphate <=> Diphosphate + GDP-mannose (R00885, EC 2.7.7.13). Catalysed by mannose-1-phosphate guanylyltransferase: Theos_0464.
Anthraniloyl-CoA <=> 2-Methylquinolin-4-ol. Anthraniloyl-CoA + 2 Malonyl-CoA <=> 2-Methylquinolin-4-ol + 3 CO2 + 3 CoA (R12049, EC 2.3.1.-). Catalysed by acyl carrier protein: Theos_0670.
Indoleglycerol phosphate <=> Indole. Indoleglycerol phosphate <=> Indole + D-Glyceraldehyde 3-phosphate (R02340, EC 4.2.1.20). Catalysed by tryptophan synthase alpha chain: Theos_0618; tryptophan synthase beta chain: Theos_0617.
L-Methionine <=> S-Adenosyl-L-methionine. Orthophosphate + Diphosphate + S-Adenosyl-L-methionine <=> ATP + L-Methionine + H2O (R00177, EC 2.5.1.6). Catalysed by S-adenosylmethionine synthetase: Theos_0387.
D-Glucose 1-phosphate <=> dTDP-glucose. dTTP + D-Glucose 1-phosphate <=> Diphosphate + dTDP-glucose (R02328, EC 2.7.7.24). Catalysed by glucose-1-phosphate thymidylyltransferase: Theos_2105.
Fe-coproporphyrin III <=> Heme. Fe-coproporphyrin III + 2 S-Adenosyl-L-methionine <=> Heme + 2 CO2 + 2 5'-Deoxyadenosine + 2 L-Methionine (R12002, EC 1.3.98.6). Catalysed by AdoMet-dependent heme synthase: Theos_1051, Theos_1995.
